KBase model GCF_000008385.1: Ubiquinone and other terpenoid-quinone biosynthesis
Organism: Wolbachia endosymbiont strain TRS of Brugia malayi
13 reactions and 7 genes.
The model file names no subsystems; reactions are grouped by the subsystem or pathway that their identifiers have in BiGG, VMH, KEGG or MetaCyc, so a group may be only a fragment of its pathway.

1. solanesyl-diphosphate:4-hydroxybenzoate nonaprenyltransferase, EC 2.5.1.39
   4-Hydroxybenzoate + Solanesyl diphosphate <=> PPi + H+ + Nonaprenyl-4-hydroxybenzoate  (cytosol)
   Genes: WBM_RS03175

2. L-Tyrosine:2-oxoglutarate aminotransferase, EC 2.6.1.1, 2.6.1.5, 2.6.1.57
   2-Oxoglutarate + L-Tyrosine <=> L-Glutamate + p-hydroxyphenylpyruvate  (cytosol)
   Genes: WBM_RS00010

3. all-trans-octaprenyl-diphosphate:4-hydroxybenzoate 3-octaprenyltransferase, EC 2.5.1.-, 2.5.1.39
   4-Hydroxybenzoate + Farnesylfarnesylgeraniol => PPi + H+ + 3-Octaprenyl-4-hydroxybenzoate  (cytosol)
   Genes: WBM_RS03175

4. 3-octaprenyl-4-hydroxybenzoate carboxy-lyase, EC 4.1.1.-
   H+ + 3-Octaprenyl-4-hydroxybenzoate => CO2 + 2-Octaprenylphenol  (cytosol)
   Genes: WBM_RS02235 or WBM_RS00435

5. rxn03394, EC 1.14.13.-
   NADPH + O2 + H+ + 2-Octaprenylphenol => H2O + NADP + 2-Octaprenyl-6-hydroxyphenol  (cytosol)
   Genes: WBM_RS04400

6. S-adenosyl-L-methionine:3-(all-trans-octaprenyl)benzene-1,2-diol 2-O-methyltransferase, EC 2.1.1.222
   S-Adenosyl-L-methionine + 2-Octaprenyl-6-hydroxyphenol <=> S-Adenosyl-homocysteine + H+ + 2-Octaprenyl-6-methoxyphenol  (cytosol)
   Genes: WBM_RS01145

7. 3-demethylubiquinone-9 3-o-methyltransferase, EC 2.1.1.64
   S-Adenosyl-L-methionine + 2-Octaprenyl-3-methyl-5-hydroxy-6-methoxy-1,4-benzoquinone <=> S-Adenosyl-homocysteine + H+ + Ubiquinone-8  (cytosol)
   Genes: WBM_RS01145

8. rxn03397_c0, EC 2.1.1.201
   S-Adenosyl-L-methionine + 2-Octaprenyl-6-methoxy-1,4-benzoquinone => S-Adenosyl-homocysteine + H+ + 2-Octaprenyl-3-methyl-6-methoxy-1,4-benzoquinone  (cytosol)

9. 2-Octaprenyl-3-methyl-6-methoxy-1,4-benzoquinone ,NADPH2:oxygen oxidoreductase, EC 1.14.13.-
   NADPH + O2 + H+ + 2-Octaprenyl-3-methyl-6-methoxy-1,4-benzoquinone => H2O + NADP + 2-Octaprenyl-3-methyl-5-hydroxy-6-methoxy-1,4-benzoquinone  (cytosol)
   Genes: WBM_RS03495

10. 4-Hydroxyphenylpyruvate:oxygen oxidoreductase (hydroxylating,decarboxylating), EC 1.13.11.27
   CO2 + Homogentisate => O2 + p-hydroxyphenylpyruvate  (cytosol)

11. (1R,6R)-6-hydroxy-2-succinylcyclohexa-2,4-diene-1-carboxylate hydrolyase (2-succinylbenzoate-forming), EC 4.2.1.113
   SHCHC => H2O + Succinylbenzoate  (cytosol)

12. O-Succinylbenzoate:CoA ligase (AMP-forming), EC 6.2.1.26
   ATP + CoA + Succinylbenzoate => PPi + AMP + H+ + Succinylbenzoyl-CoA  (cytosol)

13. O-Succinylbenzoyl-CoA 1,4-dihydroxy-2-naphthoate-lyase, EC 4.1.3.36
   Succinylbenzoyl-CoA => CoA + 1-4-Dihydroxy-2-naphthoate  (cytosol)

Genes: WBM_RS01145, WBM_RS03175, WBM_RS00010, WBM_RS03495, WBM_RS02235, WBM_RS00435, WBM_RS04400